SRR9219980.asm1 (Gibbons-Lab/2021_microbiome_course_data): Secondary transporters
Organism: an organism or community that the file does not name
9 reactions and 9 genes.
The model file names no subsystems; reactions are grouped by the subsystem or pathway that their identifiers have in BiGG, VMH, KEGG or MetaCyc, so a group may be only a fragment of its pathway.

1. ABG4t2
   4-aminobenzoate-glutamate [extracellular space] + H+ [extracellular space] -> 4-aminobenzoate-glutamate [cytosol] + H+ [cytosol]

2. CELBt2
   Cellobiose [extracellular space] + H+ [extracellular space] -> Cellobiose [cytosol] + H+ [cytosol]
   Genes: k141_226_24

3. 2-dehydro-3-deoxy-D-gluconate transport via proton symport, reversible (DDGLCNt2r)
   2-Dehydro-3-deoxy-D-gluconate [extracellular space] + H+ [extracellular space] -> 2-Dehydro-3-deoxy-D-gluconate [cytosol] + H+ [cytosol]
   Genes: k141_174_3 or k141_84_25 or k141_86_135
   Rhea 29943, 29944; MetaNetX MNXR138207

4. GALt2_3
   Beta D-Galactose [extracellular space] + H+ [extracellular space] -> Beta D-Galactose [cytosol] + H+ [cytosol]
   Genes: k141_226_24

5. GLCAt2
   Alpha D-glucose [extracellular space] + H+ [extracellular space] -> Alpha D-glucose [cytosol] + H+ [cytosol]
   Genes: k141_226_24

6. NAt6
   H+ [extracellular space] + Sodium [extracellular space] -> H+ [cytosol] + Sodium [cytosol]
   Genes: k141_172_117

7. D sorbitol transport in via proton symport (SBTt2)
   H+ [extracellular space] + D-Sorbitol [extracellular space] -> H+ [cytosol] + D-Sorbitol [cytosol]
   Genes: k141_177_101 or k141_226_24
   MetaNetX MNXR104291

8. XANt3
   Uracil [extracellular space] + Xanthine [extracellular space] -> Uracil [cytosol] + Xanthine [cytosol]
   Genes: k141_249_57

9. Major Facilitator(MFS) TCDB:2.A.18.6.3 (r1143)
   L-Aspartate [extracellular space] + Sodium [extracellular space] -> L-Aspartate [cytosol] + Sodium [cytosol]
   Genes: k141_156_20 or k141_185_6
   MetaNetX MNXR96086

Genes: k141_226_24, k141_174_3, k141_84_25, k141_86_135, k141_172_117, k141_177_101, k141_249_57, k141_156_20, k141_185_6